Biosynthesis of various alkaloids - Pandoraea pnomenusa
KEGG pathway prb00996
Organism: Pandoraea pnomenusa (Prokaryotes > Bacteria > Betaproteobacteria > Pandoraea)
Derived from the reference map by orthology, which does not show that the pathway is active here.
Class: Metabolism > Biosynthesis of other secondary metabolites

## Reactions
- Feruloyl-CoA => 4-Hydroxy-3-methoxyphenyl-beta-hydroxypropanoyl-CoA. Feruloyl-CoA + H2O <=> 4-Hydroxy-3-methoxyphenyl-beta-hydroxypropanoyl-CoA (R05772, EC 4.1.2.61). Catalysed by feruloyl-CoA hydratase/lyase: X636_15510.
- 4-Hydroxy-3-methoxyphenyl-beta-hydroxypropanoyl-CoA <=> 4-Hydroxy-3-methoxy-benzaldehyde + Acetyl-CoA (R05773, EC 4.1.2.61). Catalysed by feruloyl-CoA hydratase/lyase: X636_15510.
